Sphingolipid metabolism - Verrucomicrobia bacterium IMCC26134
KEGG pathway vba00600
Organism: Verrucomicrobia bacterium IMCC26134 (Prokaryotes > Bacteria > Verrucomicrobiota > unclassified Verrucomicrobia)
Projected from a reference pathway through KEGG orthologs, so not all of it need apply to this organism.
Class: Metabolism > Lipid metabolism

Reactions
  Palmitoyl-CoA => 3-Dehydrosphinganine. Palmitoyl-CoA + L-Serine <=> 3-Dehydrosphinganine + CoA + CO2 (R01281, EC 2.3.1.50). Catalysed by serine palmitoyltransferase: IMCC26134_07820.
  3-Dehydrosphinganine => Oxidized ceramide. 3-Dehydrosphinganine + Acyl-CoA <=> Oxidized ceramide + CoA (R13552, EC 2.3.1.-). Catalysed by bacterial ceramide synthase: IMCC26134_14840.
  Digalactosylceramide => Galactosylceramide. Digalactosylceramide + H2O <=> Galactosylceramide + D-Galactose (R04019, EC 3.2.1.22). Catalysed by alpha-galactosidase: IMCC26134_08335; alpha-galactosidase: IMCC26134_04990, IMCC26134_05140.
  Lactosylceramide => Glucosylceramide. Lactosylceramide + H2O <=> Glucosylceramide + D-Galactose (R03355, EC 3.2.1.23). Catalysed by beta-galactosidase: IMCC26134_00955, IMCC26134_02085, IMCC26134_06930, IMCC26134_07705, IMCC26134_09640, IMCC26134_09670, IMCC26134_09690, IMCC26134_13310.
  alpha-D-Galactosyl-(1->4)-beta-D-galactosyl-(1->4)-beta-D-glucosyl-(1<->1)-ceramide => Lactosylceramide. alpha-D-Galactosyl-(1->4)-beta-D-galactosyl-(1->4)-beta-D-glucosyl-(1<->1)-ceramide + H2O <=> D-Galactose + Lactosylceramide (R03618, EC 3.2.1.22). Catalysed by alpha-galactosidase: IMCC26134_08335; alpha-galactosidase: IMCC26134_04990, IMCC26134_05140.
